One subsystem of Lactobacillus reuteri strain 609i (Tjmoutinho/Lactobacillus), a genome-scale metabolic model of Limosilactobacillus reuteri: 4 reactions and 3 genes.
The model file names no subsystems; reactions are grouped by the subsystem or pathway that their identifiers have in BiGG, VMH, KEGG or MetaCyc, so a group may be only a fragment of its pathway.

- H2O + H+ + Cyromazine ⇌ NH3 + N-Cyclopropylammeline in the cytosol. rxn04779 (EC 3.5.4.-), encoded by 1598_._316_._peg_._1439.
- H2O + H+ + N-Cyclopropylammeline ⇌ NH3 + N-Cyclopropylammelide in the cytosol. rxn04780 (EC 3.5.4.-), encoded by 1598_._316_._peg_._1439.
- H2O + H+ + N-Cyclopropylammelide ⇌ Cyanuric acid + Cyclopropylamine in the cytosol. rxn04781 (EC 3.5.4.-), encoded by 1598_._316_._peg_._1439.
- H2O + Biuret ⇌ NH3 + Allophanate in the cytosol. biuret amidohydrolase (EC 3.5.1.84), encoded by 1598_._316_._peg_._1453 or 1598_._316_._peg_._1911.

Genes: 1598_._316_._peg_._1439, 1598_._316_._peg_._1453, 1598_._316_._peg_._1911

Subsystem: Atrazine degradation